Pathway: Biosynthesis of amino acids - Brassica napus (rape) (part 2 of 2)
KEGG pathway bna01230
Organism: Brassica napus (rape) (Eukaryotes > Plants > Eudicots > Mustard family)
Projected from a reference pathway through KEGG orthologs, so not all of it need apply to this organism.

[Pentose phosphate pathway, non-oxidative phase, fructose-6P => ribose-5P (module M00007, complete in this genome)]
Step 1: D-Fructose 6-phosphate + D-Glyceraldehyde 3-phosphate <=> D-Erythrose 4-phosphate + D-Xylulose 5-phosphate (R01067, EC 2.2.1.1). Catalysed by transketolase: 106391893, 106396106, 106414826, 106414846, 106445048, 106450752, 106450905, 111215158.
Step 2: D-Erythrose 4-phosphate + D-Fructose 6-phosphate <=> Sedoheptulose 7-phosphate + D-Glyceraldehyde 3-phosphate. Sedoheptulose 7-phosphate + D-Glyceraldehyde 3-phosphate <=> D-Erythrose 4-phosphate + D-Fructose 6-phosphate (R08575, EC 2.2.1.2). Catalysed by transaldolase: 106345855, 106372299, 106372300, 106376238, 106384143, 106401634, 106431896, 106431950, 111201488, 111204272.
Step 3: Sedoheptulose 7-phosphate + D-Glyceraldehyde 3-phosphate <=> D-Ribose 5-phosphate + D-Xylulose 5-phosphate (R01641, EC 2.2.1.1). Catalysed by transketolase: 106391893, 106396106, 106414826, 106414846, 106445048, 106450752, 106450905, 111215158.
Step 4: D-Xylulose 5-phosphate <=> D-Ribulose 5-phosphate. D-Ribulose 5-phosphate <=> D-Xylulose 5-phosphate (R01529, EC 5.1.3.1). Catalysed by ribulose-phosphate 3-epimerase: 106419386, 106420253, 106428081, 106439925, 106446068, 106450945.
Step 5: D-Ribulose 5-phosphate <=> D-Ribose 5-phosphate. D-Ribose 5-phosphate <=> D-Ribulose 5-phosphate (R01056, EC 5.3.1.6). Catalysed by ribose 5-phosphate isomerase A: 106349456, 106380459, 106381915, 106388717, 106427415, 106432962, 106433414, 106445265, 106453084, 111210813, 125587003, 125609847, 125609868.

[Citrate cycle, first carbon oxidation, oxaloacetate => 2-oxoglutarate (module M00010, complete in this genome)]
Step 1: Oxaloacetate + Acetyl-CoA => Citrate. Citrate + CoA <=> Acetyl-CoA + H2O + Oxaloacetate (R00351, EC 2.3.3.1). Catalysed by citrate synthase: 106347970, 106353174, 106361772, 106363599, 106368296, 106368297, 106368298, 106368301, 106377405, 106388350, 106391802, 106396466, 106396467, 106413977, 106428251, 106429286, 106438218, 106447819, 106449102, 111202035, 111215193.
Step 2: Citrate => Isocitrate. Citrate <=> cis-Aconitate + H2O (R01325, EC 4.2.1.3). Catalysed by aconitate hydratase: 106347211, 106349751, 106351933, 106361295, 106389431, 106402980, 106405661, 106414482, 106426747, 106429506, 106439784, 106442404, 125583762. Then: Isocitrate <=> cis-Aconitate + H2O (R01900, EC 4.2.1.3). Catalysed by aconitate hydratase: 106347211, 106349751, 106351933, 106361295, 106389431, 106402980, 106405661, 106414482, 106426747, 106429506, 106439784, 106442404, 125583762. Alternatively: Citrate <=> Isocitrate (R01324, EC 4.2.1.3). Catalysed by aconitate hydratase: 106347211, 106349751, 106351933, 106361295, 106389431, 106402980, 106405661, 106414482, 106426747, 106429506, 106439784, 106442404, 125583762.
Step 3: Isocitrate => 2-Oxoglutarate. Isocitrate + NADP+ <=> Oxalosuccinate + NADPH + H+ (R01899, EC 1.1.1.42). Catalysed by isocitrate dehydrogenase: 106353193, 106381331, 106389205, 106402382, 106418263, 106423217, 106426273, 106431667, 106441215, 111199290. Then: Oxalosuccinate <=> 2-Oxoglutarate + CO2 (R00268, EC 1.1.1.42). Catalysed by isocitrate dehydrogenase: 106353193, 106381331, 106389205, 106402382, 106418263, 106423217, 106426273, 106431667, 106441215, 111199290. Alternatively: Isocitrate + NADP+ <=> 2-Oxoglutarate + CO2 + NADPH + H+ (R00267, EC 1.1.1.42). Catalysed by isocitrate dehydrogenase: 106353193, 106381331, 106389205, 106402382, 106418263, 106423217, 106426273, 106431667, 106441215, 111199290. Alternatively: Isocitrate + NAD+ <=> 2-Oxoglutarate + CO2 + NADH + H+ (R00709, EC 1.1.1.41). Catalysed by isocitrate dehydrogenase (NAD+): 106345587, 106359864, 106359866, 106360587, 106368877, 106372629, 106375262, 106403500, 106421820, 106424069, 106425323, 106428724, 106428755, 106434637, 106436022, 106436612, 106453699, 111204201, 111206598, 125583761.

[Phenylalanine biosynthesis, chorismate => arogenate => phenylalanine (module M00910, complete in this genome)]
Step 1: Chorismate <=> Prephenate (R01715, EC 5.4.99.5). Catalysed by chorismate mutase: 106349127, 106353832, 106354066, 106383385, 106397521, 106397603, 106402493, 106411235.
Step 2: Prephenate => L-Arogenate. Oxaloacetate + L-Arogenate <=> L-Aspartate + Prephenate (R01731, EC 2.6.1.78). Catalysed by bifunctional aspartate aminotransferase and glutamate/aspartate-prephenate aminotransferase: 106368705, 106375928, 106411660, 106446400. Alternatively: L-Arogenate + 2-Oxoglutarate <=> Prephenate + L-Glutamate (R07276, EC 2.6.1.79). Catalysed by bifunctional aspartate aminotransferase and glutamate/aspartate-prephenate aminotransferase: 106368705, 106375928, 106411660, 106446400.
Step 3: L-Arogenate => L-Phenylalanine. L-Arogenate <=> L-Phenylalanine + H2O + CO2 (R00691, EC 4.2.1.51, 4.2.1.91). Catalysed by arogenate/prephenate dehydratase: 106347647, 106362165, 106371643, 106374925, 106380293, 106384611, 106385680, 106388896, 106397056, 106397471, 106397482, 106397484, 106413870, 106420031, 106420042, 106427864, 106436926, 106446738, 106452944, 111197794, 111212716.

[Serine biosynthesis, glycerate-3P => serine (module M00020, complete in this genome)]
Step 1: 3-Phospho-D-glycerate <=> 3-Phosphonooxypyruvate. 3-Phospho-D-glycerate + NAD+ <=> 3-Phosphonooxypyruvate + NADH + H+ (R01513, EC 1.1.1.95). Catalysed by D-3-phosphoglycerate dehydrogenase / 2-oxoglutarate reductase: 106357431, 106358583, 106361038, 106361060, 106380661, 106387631, 106390188, 106391531, 106393967, 106424462, 106441132, 111204546, 111207119, 111207771.
Step 2: 3-Phosphonooxypyruvate <=> O-Phospho-L-serine. O-Phospho-L-serine + 2-Oxoglutarate <=> 3-Phosphonooxypyruvate + L-Glutamate (R04173, EC 2.6.1.52). Catalysed by phosphoserine aminotransferase: 106348214, 106361282, 106366377, 106401135, 106436619, 125583792.
Step 3: O-Phospho-L-serine => L-Serine. O-Phospho-L-serine + H2O <=> L-Serine + Orthophosphate (R00582, EC 3.1.3.3). Catalysed by phosphoserine phosphatase: 106346918, 106361984, 106387677, 106427145.

[Proline biosynthesis, glutamate => proline (module M00015, complete in this genome)]
Step 1: L-Glutamate => L-Glutamyl 5-phosphate. ATP + L-Glutamate <=> ADP + L-Glutamyl 5-phosphate (R00239, EC 2.7.2.11). Catalysed by delta-1-pyrroline-5-carboxylate synthetase: 106360784, 106391557, 106395965, 106415918, 106420560, 106438070, 106445364, 106450268, 106451021, 111205300.
Step 2: L-Glutamyl 5-phosphate => L-Glutamate 5-semialdehyde. L-Glutamate 5-semialdehyde + Orthophosphate + NADP+ <=> L-Glutamyl 5-phosphate + NADPH + H+ (R03313, EC 1.2.1.41). Catalysed by delta-1-pyrroline-5-carboxylate synthetase: 106360784, 106391557, 106395965, 106415918, 106420560, 106438070, 106445364, 106450268, 106451021, 111205300.
Step 3: L-Glutamate 5-semialdehyde => (S)-1-Pyrroline-5-carboxylate. L-Glutamate 5-semialdehyde <=> (S)-1-Pyrroline-5-carboxylate + H2O (R03314). Non-enzymatic.
Step 4: (S)-1-Pyrroline-5-carboxylate => L-Proline. L-Proline + NADP+ <=> (S)-1-Pyrroline-5-carboxylate + NADPH + H+ (R01251, EC 1.5.1.2). Catalysed by pyrroline-5-carboxylate reductase: 106372121, 106416421, 106417090, 106431715.

[Arginine biosynthesis, ornithine => arginine (module M00844, complete in this genome)]
Step 1: Carbamoyl phosphate + L-Ornithine => L-Citrulline. Carbamoyl phosphate + L-Ornithine <=> Orthophosphate + L-Citrulline (R01398, EC 2.1.3.3). Catalysed by ornithine carbamoyltransferase: 106353531, 106353674.
Step 2: L-Citrulline + L-Aspartate => N-(L-Arginino)succinate. ATP + L-Citrulline + L-Aspartate <=> AMP + Diphosphate + N-(L-Arginino)succinate (R01954, EC 6.3.4.5). Catalysed by argininosuccinate synthase: 106375795, 106410331, 106440771, 106442369.
Step 3: N-(L-Arginino)succinate => L-Arginine + Fumarate. N-(L-Arginino)succinate <=> Fumarate + L-Arginine (R01086, EC 4.3.2.1). Catalysed by argininosuccinate lyase: 106372444, 106415147.

[Cysteine biosynthesis, serine => cysteine (module M00021, complete in this genome)]
Step 1: L-Serine => O-Acetyl-L-serine. L-Serine + Acetyl-CoA <=> O-Acetyl-L-serine + CoA (R00586, EC 2.3.1.30). Catalysed by serine O-acetyltransferase: 106348213, 106354107, 106361236, 106371480, 106372558, 106387460, 106396443, 106402810, 106412042, 106412334, 106429085, 106429086, 106432822, 106436355, 106452342, 111211937.
Step 2: O-Acetyl-L-serine + Hydrogen sulfide => L-Cysteine. O-Acetyl-L-serine + Hydrogen sulfide <=> L-Cysteine + Acetate (R00897, EC 2.5.1.47). Catalysed by cysteine synthase: 106345635, 106345637, 106348647, 106360617, 106360889, 106367777, 106369206, 106372722, 106382226, 106388816, 106388817, 106391818, 106396169, 106415385, 106429290, 106435443, 106439002, 106445127, 106447100, 106447111, 106453075, 111198691, 111209110, 111213642, 125577701, 125593275, 125593277; L-3-cyanoalanine synthase/ cysteine synthase: 106393304, 106396803, 106415606, 106415702, 106415710, 106444997.

[Phenylalanine biosynthesis, chorismate => phenylpyruvate => phenylalanine (module M00024, partly present)]
Step 1: Chorismate => Prephenate. Reaction R01715 (106349127, 106353832, 106354066, 106383385, 106397521, 106397603, 106402493, 106411235), as in step 1 of module M00910.
Step 2: Prephenate => Phenylpyruvate. Prephenate <=> Phenylpyruvate + H2O + CO2 (R01373, EC 4.2.1.51, 4.2.1.91). Catalysed by arogenate/prephenate dehydratase: 106347647, 106362165, 106371643, 106374925, 106380293, 106384611, 106385680, 106388896, 106397056, 106397471, 106397482, 106397484, 106413870, 106420031, 106420042, 106427864, 106436926, 106446738, 106452944, 111197794, 111212716.
Step 3: Phenylpyruvate => L-Phenylalanine. L-Phenylalanine + 2-Oxoglutarate <=> Phenylpyruvate + L-Glutamate (R00694, EC 2.6.1.1, 2.6.1.9). Catalysed by aspartate aminotransferase, chloroplastic: 106371888, 106407350, 106423385, 106453582, 125609243; histidinol-phosphate aminotransferase: 106354183, 106376811, 106395488, 106395902; aspartate aminotransferase, cytoplasmic: 106355381, 106364273, 106367866, 106368856, 106371800, 106380752, 106394680, 106399916, 106399919, 106425823, 106429959, 106430231, 106446623, 106448593, 125593388; aspartate aminotransferase, mitochondrial: 106348365, 106406282, 106451368; bifunctional aspartate aminotransferase and glutamate/aspartate-prephenate aminotransferase: 106368705, 106375928, 106411660, 106446400.

[Isoleucine biosynthesis, pyruvate => 2-oxobutanoate (module M00535, partly present)]
Step 1: Pyruvate => (R)-2-Methylmalate. Reaction R07399. No gene is listed for this step.
Step 2: (R)-2-Methylmalate => 2-Methylmaleate. (R)-2-Methylmalate <=> 2-Methylmaleate + H2O (R03896, EC 4.2.1.35). Catalysed by 3-isopropylmalate/(R)-2-methylmalate dehydratase large subunit: 106381416, 106388413, 106426997, 106433150; 3-isopropylmalate/(R)-2-methylmalate dehydratase small subunit: 106384003, 106421017, 106434492, 125606862.
Step 3: 2-Methylmaleate => D-erythro-3-Methylmalate. 2-Methylmaleate + H2O <=> D-erythro-3-Methylmalate (R03898, EC 4.2.1.35). Catalysed by 3-isopropylmalate/(R)-2-methylmalate dehydratase large subunit: 106381416, 106388413, 106426997, 106433150; 3-isopropylmalate/(R)-2-methylmalate dehydratase small subunit: 106384003, 106421017, 106434492, 125606862.
Step 4: D-erythro-3-Methylmalate => 2-Oxobutanoate. 2-Oxobutanoate + CO2 + NADH + H+ <=> D-erythro-3-Methylmalate + NAD+ (R00994, EC 1.1.1.85). Catalysed by 3-isopropylmalate dehydrogenase: 106354840, 106398379, 106398388, 106398399, 106430755, 111197702, 111203603, 111203943, 125586100, 125586102, 125603915.

[Further reactions]
* N-Acetyl-L-citrulline => L-Citrulline. N-Acetyl-L-citrulline + H2O <=> Acetate + L-Citrulline (R09107, EC 3.5.1.16). Catalysed by acetylornithine deacetylase: 106347660, 106410248, 106427258, 106440214, 106440215.
* L-Threonine => 2-Oxobutanoate. L-Threonine <=> 2-Oxobutanoate + Ammonia (R00996, EC 4.3.1.19). Catalysed by threonine dehydratase: 106346190, 106349704, 106388975, 106410269, 106427957, 106439173.
* L-Methionine => S-Adenosyl-L-methionine. Orthophosphate + Diphosphate + S-Adenosyl-L-methionine <=> ATP + L-Methionine + H2O (R00177, EC 2.5.1.6). Catalysed by S-adenosylmethionine synthetase: 106375834, 106388785, 106389213, 106391493, 106395982, 106426623, 106429018, 106430110, 106437889, 106438645, 106439457, 106439584, 106450450, 106451085, 106451494, 106451560, 111212624, 125575112, 125596940, 125597747, 125609285.
* L-Arginine => L-Ornithine + Urea. L-Arginine + H2O <=> L-Ornithine + Urea (R00551, EC 3.5.3.1). Catalysed by arginase: 106415982, 106438467.
* O-Phospho-L-homoserine => L-Threonine. O-Phospho-L-homoserine + H2O <=> L-Threonine + Orthophosphate (R01466, EC 4.2.3.1). Catalysed by threonine synthase: 106361160, 106375529, 106381286, 106388466, 106390072, 106397113, 106418158, 106436352.
* D-Fructose 6-phosphate <=> D-Fructose 1,6-bisphosphate. ATP + D-Fructose 6-phosphate <=> ADP + D-Fructose 1,6-bisphosphate (R00756, EC 2.7.1.11). Catalysed by 6-phosphofructokinase 1: 106359929, 106361379, 106365546, 106368673, 106371466, 106375323, 106375458, 106381271, 106384186, 106386063, 106387449, 106396415, 106397275, 106400744, 106401306, 106410347, 106415835, 106418226, 106429174, 106432840, 106436268, 106444275, 111214456, 125607082.
* D-Fructose 1,6-bisphosphate <=> D-Glyceraldehyde 3-phosphate. D-Fructose 1,6-bisphosphate <=> Glycerone phosphate + D-Glyceraldehyde 3-phosphate (R01068, EC 4.1.2.13). Catalysed by fructose-bisphosphate aldolase, class I: 106349490, 106358261, 106361479, 106367801, 106367922, 106368818, 106370013, 106372316, 106372647, 106381931, 106382027, 106389141, 106391482, 106395718, 106405688, 106410387, 106415318, 106420760, 106425542, 106428297, 106438881, 106445170, 106446362, 106452433, 106454460, 111206734, 111207118, 111210709, 125594078.
* 3-(4-Hydroxyphenyl)pyruvate => L-Tyrosine. L-Tyrosine + 2-Oxoglutarate <=> 3-(4-Hydroxyphenyl)pyruvate + L-Glutamate (R00734, EC 2.6.1.1, 2.6.1.9). Catalysed by aspartate aminotransferase, chloroplastic: 106371888, 106407350, 106423385, 106453582, 125609243; histidinol-phosphate aminotransferase: 106354183, 106376811, 106395488, 106395902; aspartate aminotransferase, cytoplasmic: 106355381, 106364273, 106367866, 106368856, 106371800, 106380752, 106394680, 106399916, 106399919, 106425823, 106429959, 106430231, 106446623, 106448593, 125593388; aspartate aminotransferase, mitochondrial: 106348365, 106406282, 106451368; bifunctional aspartate aminotransferase and glutamate/aspartate-prephenate aminotransferase: 106368705, 106375928, 106411660, 106446400.
* L-Arogenate => L-Tyrosine. L-Arogenate + NADP+ <=> L-Tyrosine + CO2 + NADPH + H+ (R00733, EC 1.3.1.78). Catalysed by arogenate dehydrogenase (NADP+), plant: 106367072, 106414620, 106438203, 111200313, 125584331, 125591290.
* D-Ribose 5-phosphate => 5-Phospho-alpha-D-ribose 1-diphosphate. ATP + D-Ribose 5-phosphate <=> AMP + 5-Phospho-alpha-D-ribose 1-diphosphate (R01049, EC 2.7.6.1). Catalysed by ribose-phosphate pyrophosphokinase: 106379176, 106429305, 106429574, 106437126, 106437498, 111205062.
* 3-Methyl-2-oxobutanoic acid => alpha-Isopropylmalate. alpha-Isopropylmalate + CoA <=> Acetyl-CoA + 3-Methyl-2-oxobutanoic acid + H2O (R01213, EC 2.3.3.13). Catalysed by 2-isopropylmalate synthase: 106346910, 106369058, 106427153, 106436775.
* alpha-Isopropylmalate => (2R,3S)-3-Isopropylmalate. (2R,3S)-3-Isopropylmalate <=> alpha-Isopropylmalate (R10170, EC 4.2.1.33). Catalysed by 3-isopropylmalate/(R)-2-methylmalate dehydratase large subunit: 106381416, 106388413, 106426997, 106433150; 3-isopropylmalate/(R)-2-methylmalate dehydratase small subunit: 106384003, 106421017, 106434492, 125606862.
* (2R,3S)-3-Isopropylmalate => 4-Methyl-2-oxopentanoate. (2R,3S)-3-Isopropylmalate + NAD+ <=> 4-Methyl-2-oxopentanoate + CO2 + NADH + H+ (R10052, EC 1.1.1.85). Catalysed by 3-isopropylmalate dehydrogenase: 106354840, 106398379, 106398388, 106398399, 106430755, 111197702, 111203603, 111203943, 125586100, 125586102, 125603915.
* L-Aspartate <=> Oxaloacetate. L-Aspartate + 2-Oxoglutarate <=> Oxaloacetate + L-Glutamate (R00355, EC 2.6.1.1). Catalysed by aspartate aminotransferase, chloroplastic: 106371888, 106407350, 106423385, 106453582, 125609243; aspartate aminotransferase, cytoplasmic: 106355381, 106364273, 106367866, 106368856, 106371800, 106380752, 106394680, 106399916, 106399919, 106425823, 106429959, 106430231, 106446623, 106448593, 125593388; aspartate aminotransferase, mitochondrial: 106348365, 106406282, 106451368.
* L-Aspartate => L-Asparagine. ATP + L-Aspartate + L-Glutamine + H2O <=> AMP + Diphosphate + L-Asparagine + L-Glutamate (R00578, EC 6.3.5.4). Catalysed by asparagine synthase (glutamine-hydrolysing): 106347713, 106348011, 106352721, 106355468, 106371358, 106377194, 106384906, 106430377, 106433510.
* L-Glutamate => L-Glutamine. ATP + L-Glutamate + Ammonia <=> ADP + Orthophosphate + L-Glutamine (R00253, EC 6.3.1.2). Catalysed by glutamine synthetase: 106347406, 106354451, 106354452, 106360412, 106360452, 106361531, 106372001, 106372226, 106381340, 106390791, 106402549, 106410718, 106418930, 106423699, 106424972, 106429263, 106435967, 106439570, 106445872, 106447758, 106452023, 106452024, 111197712, 125608996.
* L-Threonine <=> Glycine. L-Threonine <=> Glycine + Acetaldehyde (R00751, EC 4.1.2.48). Catalysed by threonine aldolase: 106345971, 106346316, 106362297, 106377026, 106383120, 106383126, 106415092, 106417071, 106419872, 111201694.
* Glycine <=> L-Serine. 5,10-Methylenetetrahydrofolate + Glycine + H2O <=> Tetrahydrofolate + L-Serine (R00945, EC 2.1.2.1). Catalysed by glycine hydroxymethyltransferase: 106352231, 106353728, 106353729, 106354140, 106361137, 106361388, 106367959, 106375356, 106378382, 106380639, 106380641, 106389757, 106389996, 106399683, 106401460, 106401829, 106401847, 106402348, 106415509, 106418936, 106425970, 106426856, 106432002, 106436527, 106437674, 106451226, 111203232, 125576261, 125577149, 125605087.
* L-Serine => Pyruvate. L-Serine <=> Pyruvate + Ammonia (R00220, EC 4.3.1.19). Catalysed by threonine dehydratase: 106346190, 106349704, 106388975, 106410269, 106427957, 106439173.
* 2-Oxoglutarate <=> L-Glutamate. L-Alanine + 2-Oxoglutarate <=> Pyruvate + L-Glutamate (R00258, EC 2.6.1.2). Catalysed by alanine transaminase: 106346700, 106349887, 106387618, 106415926, 106416035, 106434913, 106434914, 106447239; glutamate--glyoxylate aminotransferase: 106358129, 106390498, 106401320, 106406022, 106415204, 106434229, 106440992, 111207231.
* (S)-1-Pyrroline-5-carboxylate => L-Proline. L-Proline + NAD+ <=> (S)-1-Pyrroline-5-carboxylate + NADH + H+ (R01248, EC 1.5.1.2). Catalysed by pyrroline-5-carboxylate reductase: 106372121, 106416421, 106417090, 106431715.
* O-Phospho-L-serine => L-Cysteine. O-Phospho-L-serine + Hydrogen sulfide <=> L-Cysteine + Orthophosphate (R07274, EC 2.5.1.47). Catalysed by cysteine synthase: 106345635, 106345637, 106348647, 106360617, 106360889, 106367777, 106369206, 106372722, 106382226, 106388816, 106388817, 106391818, 106396169, 106415385, 106429290, 106435443, 106439002, 106445127, 106447100, 106447111, 106453075, 111198691, 111209110, 111213642, 125577701, 125593275, 125593277.
* O-Acetyl-L-serine => S-Sulfo-L-cysteine. O-Acetyl-L-serine + Thiosulfate <=> S-Sulfo-L-cysteine + Acetate (R03132, EC 2.5.1.144). Catalysed by S-sulfo-L-cysteine synthase (O-acetyl-L-serine-dependent): 106433053, 111213180.
* L-Histidinol => L-Histidine. L-Histidinol + 2 NAD+ + H2O <=> L-Histidine + 2 NADH + 2 H+ (R01158, EC 1.1.1.23). Catalysed by histidinol dehydrogenase: 106347943, 106348076, 106366238, 106366261, 106406908.
* L-Leucine <=> 4-Methyl-2-oxopentanoate. L-Leucine + 2-Oxoglutarate <=> 4-Methyl-2-oxopentanoate + L-Glutamate (R01090, EC 2.6.1.42). Catalysed by branched-chain amino acid aminotransferase: 106346160, 106346218, 106346221, 106347397, 106350617, 106350639, 106360576, 106362399, 106362401, 106379449, 106380604, 106385095, 106407480, 106410712, 106418519, 106419827, 106439120, 106442104, 106443896, 106453117, 106453118, 125591339, 125596663, 125596665, 125610164.

[Other genes on the map]
* 106387482: glutamate synthase 1 [NADH] [K00264; EC 1.4.1.14]
* 106437523: glutamate synthase 1 [NADH] [K00264; EC 1.4.1.14]
* 111213076: glutamate synthase 1 [NADH] [K00264; EC 1.4.1.14]

[Modules complete in this genome]
* Lysine biosynthesis, DAP aminotransferase pathway, aspartate => lysine (M00527)
* Valine/isoleucine biosynthesis, pyruvate => valine / 2-oxobutanoate => isoleucine (M00019)
* Serine biosynthesis, glycerate-3P => serine (M00020)
* Cysteine biosynthesis, serine => cysteine (M00021)
* Shikimate pathway, phosphoenolpyruvate + erythrose-4P => chorismate (M00022)
* Tryptophan biosynthesis, chorismate => tryptophan (M00023)
* Histidine biosynthesis, PRPP => histidine (M00026)
* Ornithine biosynthesis, glutamate => ornithine (M00028)
* Tyrosine biosynthesis, chorismate => arogenate => tyrosine (M00040)
* Citrate cycle, first carbon oxidation, oxaloacetate => 2-oxoglutarate (M00010)
* Glycolysis, core module involving three-carbon compounds (M00002)
* PRPP biosynthesis, ribose-5P => PRPP (M00005)
* Pentose phosphate pathway, non-oxidative phase, fructose-6P => ribose-5P (M00007)
* Proline biosynthesis, glutamate => proline (M00015)
* Methionine biosynthesis, aspartate => homoserine => methionine (M00017)
* Threonine biosynthesis, aspartate => homoserine => threonine (M00018)
* Isoleucine biosynthesis, threonine => 2-oxobutanoate => isoleucine (M00570)
* Leucine biosynthesis, 2-oxoisovalerate => 2-oxoisocaproate (M00432)
* Arginine biosynthesis, ornithine => arginine (M00844)
* Phenylalanine biosynthesis, chorismate => arogenate => phenylalanine (M00910)
